# Biosynthesis of amino acids - Bradyrhizobium sp. RDM4
KEGG pathway brar01230
Organism: Bradyrhizobium sp. RDM4 (Prokaryotes > Bacteria > Alphaproteobacteria > Bradyrhizobium)
Derived from the reference map by orthology, which does not show that the pathway is active here.
Only part of this genome's gene assignments is listed here.
Class: Pathway map

This map presents a modular architecture of the biosynthesis pathways of twenty amino acids, which may be viewed as consisting of the core part and its extensions. The core part is the KEGG module for conversion of three-carbon compounds from glyceraldehyde-3P to pyruvate, together with the pathways around serine and glycine. This KEGG module is the most conserved one in the KEGG MODULE database and is found in almost all the completely sequenced genomes. The extensions are the pathways containing the reaction modules RM001, RM033, RM032, and RM002 for biosynthesis of branched-chain amino acids (left) and basic amino acids (bottom), and the pathways for biosynthesis of histidine and aromatic amino acids (top right). It is interesting to note that the so-called essential amino acids that cannot be synthesized in human and other organisms generally appear in these extensions. Furthermore, the bottom extension of basic amino acids appears to be most divergent containing multiple pathways for lysine biosynthesis and multiple gene sets for arginine biosynthesis.

Arginine biosynthesis, ornithine => arginine (module M00844, complete in this genome)
1) Carbamoyl phosphate + L-Ornithine => L-Citrulline. Carbamoyl phosphate + L-Ornithine <=> Orthophosphate + L-Citrulline (R01398, EC 2.1.3.3). Catalysed by ornithine carbamoyltransferase: argF (ACKN7S_10940).
2) L-Citrulline + L-Aspartate => N-(L-Arginino)succinate. ATP + L-Citrulline + L-Aspartate <=> AMP + Diphosphate + N-(L-Arginino)succinate (R01954, EC 6.3.4.5). Catalysed by argininosuccinate synthase: argG (ACKN7S_08285).
3) N-(L-Arginino)succinate => L-Arginine + Fumarate. N-(L-Arginino)succinate <=> Fumarate + L-Arginine (R01086, EC 4.3.2.1). Catalysed by argininosuccinate lyase: argH (ACKN7S_12320).

Pentose phosphate pathway, non-oxidative phase, fructose-6P => ribose-5P (module M00007, partly present)
1) D-Fructose 6-phosphate + D-Glyceraldehyde 3-phosphate <=> D-Erythrose 4-phosphate + D-Xylulose 5-phosphate (R01067, EC 2.2.1.1). Catalysed by transketolase: tkt (ACKN7S_37865), tkt (ACKN7S_40285).
2) D-Erythrose 4-phosphate + D-Fructose 6-phosphate <=> Sedoheptulose 7-phosphate + D-Glyceraldehyde 3-phosphate. Reaction R08575.
3) Sedoheptulose 7-phosphate + D-Glyceraldehyde 3-phosphate <=> D-Ribose 5-phosphate + D-Xylulose 5-phosphate (R01641, EC 2.2.1.1). Catalysed by transketolase: tkt.
4) D-Xylulose 5-phosphate <=> D-Ribulose 5-phosphate. Reaction R01529.
5) D-Ribulose 5-phosphate <=> D-Ribose 5-phosphate. D-Ribose 5-phosphate <=> D-Ribulose 5-phosphate (R01056, EC 5.3.1.6). Catalysed by ribose 5-phosphate isomerase A: rpiA (ACKN7S_32565).

Proline biosynthesis, glutamate => proline (module M00015, partly present)
1) L-Glutamate => L-Glutamyl 5-phosphate. ATP + L-Glutamate <=> ADP + L-Glutamyl 5-phosphate (R00239, EC 2.7.2.11). Catalysed by glutamate 5-kinase: proB (ACKN7S_07815).
2) L-Glutamyl 5-phosphate => L-Glutamate 5-semialdehyde. Reaction R03313.
3) L-Glutamate 5-semialdehyde => (S)-1-Pyrroline-5-carboxylate. L-Glutamate 5-semialdehyde <=> (S)-1-Pyrroline-5-carboxylate + H2O (R03314). Non-enzymatic.
4) (S)-1-Pyrroline-5-carboxylate => L-Proline. L-Proline + NADP+ <=> (S)-1-Pyrroline-5-carboxylate + NADPH + H+ (R01251, EC 1.5.1.2). Catalysed by pyrroline-5-carboxylate reductase: proC (ACKN7S_13910).

Further reactions
Pyruvate => (S)-2-Acetolactate. (S)-2-Acetolactate + CO2 <=> 2 Pyruvate (R00226, EC 2.2.1.6). Catalysed by acetolactate synthase I/II/III large subunit: ACKN7S_17590; acetolactate synthase I/III small subunit: ilvN (ACKN7S_17600).
3-Methyl-2-oxobutanoic acid <=> L-Valine. L-Valine + 2-Oxoglutarate <=> 3-Methyl-2-oxobutanoic acid + L-Glutamate (R01214, EC 2.6.1.42). Catalysed by branched-chain amino acid aminotransferase: ACKN7S_13725.
2-Oxobutanoate => (S)-2-Aceto-2-hydroxybutanoate. Pyruvate + 2-Oxobutanoate <=> (S)-2-Aceto-2-hydroxybutanoate + CO2 (R08648, EC 2.2.1.6). Catalysed by acetolactate synthase I/II/III large subunit: ACKN7S_17590; acetolactate synthase I/III small subunit: ilvN.
(S)-3-Methyl-2-oxopentanoic acid <=> L-Isoleucine. L-Isoleucine + 2-Oxoglutarate <=> (S)-3-Methyl-2-oxopentanoic acid + L-Glutamate (R02199, EC 2.6.1.42). Catalysed by branched-chain amino acid aminotransferase: ACKN7S_13725.
(2S,4S)-4-Hydroxy-2,3,4,5-tetrahydrodipicolinate => 2,3,4,5-Tetrahydrodipicolinate. 2,3,4,5-Tetrahydrodipicolinate + NAD+ + H2O <=> (2S,4S)-4-Hydroxy-2,3,4,5-tetrahydrodipicolinate + NADH + H+ (R04198, EC 1.17.1.8). Catalysed by 4-hydroxy-tetrahydrodipicolinate reductase: dapB (ACKN7S_09060).
(2S,4S)-4-Hydroxy-2,3,4,5-tetrahydrodipicolinate => 2,3,4,5-Tetrahydrodipicolinate. 2,3,4,5-Tetrahydrodipicolinate + NADP+ + H2O <=> (2S,4S)-4-Hydroxy-2,3,4,5-tetrahydrodipicolinate + NADPH + H+ (R04199, EC 1.17.1.8). Catalysed by 4-hydroxy-tetrahydrodipicolinate reductase: dapB.
LL-2,6-Diaminoheptanedioate <=> meso-2,6-Diaminoheptanedioate (R02735, EC 5.1.1.7). Catalysed by diaminopimelate epimerase: dapF (ACKN7S_08075).
2,3,4,5-Tetrahydrodipicolinate => N-Succinyl-2-L-amino-6-oxoheptanedioate. Succinyl-CoA + 2,3,4,5-Tetrahydrodipicolinate + H2O <=> CoA + N-Succinyl-2-L-amino-6-oxoheptanedioate (R04365, EC 2.3.1.117). Catalysed by 2,3,4,5-tetrahydropyridine-2,6-dicarboxylate N-succinyltransferase: dapD (ACKN7S_01735), dapD (ACKN7S_06190).
N-Succinyl-LL-2,6-diaminoheptanedioate => LL-2,6-Diaminoheptanedioate. N-Succinyl-LL-2,6-diaminoheptanedioate + H2O <=> Succinate + LL-2,6-Diaminoheptanedioate (R02734, EC 3.5.1.18). Catalysed by succinyl-diaminopimelate desuccinylase: dapE (ACKN7S_06200).
L-Homoserine => O-Succinyl-L-homoserine. Succinyl-CoA + L-Homoserine <=> CoA + O-Succinyl-L-homoserine (R01777, EC 2.3.1.46). Catalysed by homoserine O-acetyltransferase/O-succinyltransferase: ACKN7S_12415.
L-Cystathionine => L-Homocysteine. L-Cystathionine + H2O <=> L-Homocysteine + Ammonia + Pyruvate (R01286, EC 4.4.1.13). Catalysed by cysteine-S-conjugate beta-lyase: metC (ACKN7S_29520).
N-Acetyl-L-glutamate => N-Acetyl-L-glutamate 5-phosphate. ATP + N-Acetyl-L-glutamate <=> ADP + N-Acetyl-L-glutamate 5-phosphate (R02649, EC 2.7.2.8). Catalysed by acetylglutamate kinase: argB (ACKN7S_06170).
N-Acetyl-L-glutamate 5-phosphate => N-Acetyl-L-glutamate 5-semialdehyde. N-Acetyl-L-glutamate 5-semialdehyde + Orthophosphate + NADP+ <=> N-Acetyl-L-glutamate 5-phosphate + NADPH + H+ (R03443, EC 1.2.1.38). Catalysed by N-acetyl-gamma-glutamyl-phosphate reductase: argC (ACKN7S_30075).
2-Dehydro-3-deoxy-D-arabino-heptonate 7-phosphate => 3-Dehydroquinate. 2-Dehydro-3-deoxy-D-arabino-heptonate 7-phosphate <=> 3-Dehydroquinate + Orthophosphate (R03083, EC 4.2.3.4). Catalysed by 3-dehydroquinate synthase: aroB (ACKN7S_07090).
3-Dehydroquinate => 3-Dehydroshikimate. 3-Dehydroquinate <=> 3-Dehydroshikimate + H2O (R03084, EC 4.2.1.10). Catalysed by 3-dehydroquinate dehydratase II: aroQ (ACKN7S_30355).
D-Glyceraldehyde 3-phosphate <=> 3-Phospho-D-glyceroyl phosphate. D-Glyceraldehyde 3-phosphate + Orthophosphate + NAD+ <=> 3-Phospho-D-glyceroyl phosphate + NADH + H+ (R01061, EC 1.2.1.12). Catalysed by glyceraldehyde 3-phosphate dehydrogenase (phosphorylating): gap (ACKN7S_04180).
Phosphoenolpyruvate => Pyruvate. ATP + Pyruvate <=> ADP + Phosphoenolpyruvate (R00200, EC 2.7.1.40). Catalysed by pyruvate kinase: pyk (ACKN7S_15400).
L-Methionine => S-Adenosyl-L-methionine. Orthophosphate + Diphosphate + S-Adenosyl-L-methionine <=> ATP + L-Methionine + H2O (R00177, EC 2.5.1.6). Catalysed by S-adenosylmethionine synthetase: metK (ACKN7S_22200).
L-Arginine => L-Ornithine + Urea. L-Arginine + H2O <=> L-Ornithine + Urea (R00551, EC 3.5.3.1). Catalysed by arginase: rocF (ACKN7S_21010).
(R)-2-Methylmalate => 2-Methylmaleate. (R)-2-Methylmalate <=> 2-Methylmaleate + H2O (R03896, EC 4.2.1.35). Catalysed by 3-isopropylmalate/(R)-2-methylmalate dehydratase small subunit: leuD (ACKN7S_08155).
2-Methylmaleate => D-erythro-3-Methylmalate. 2-Methylmaleate + H2O <=> D-erythro-3-Methylmalate (R03898, EC 4.2.1.35). Catalysed by 3-isopropylmalate/(R)-2-methylmalate dehydratase small subunit: leuD.
Phenylpyruvate => L-Phenylalanine. L-Phenylalanine + 2-Oxoglutarate <=> Phenylpyruvate + L-Glutamate (R00694, EC 2.6.1.9). Catalysed by histidinol-phosphate aminotransferase: hisC (ACKN7S_02790), hisC (ACKN7S_12405).
3-(4-Hydroxyphenyl)pyruvate => L-Tyrosine. L-Tyrosine + 2-Oxoglutarate <=> 3-(4-Hydroxyphenyl)pyruvate + L-Glutamate (R00734, EC 2.6.1.9). Catalysed by histidinol-phosphate aminotransferase: hisC.
L-Serine => O-Acetyl-L-serine. L-Serine + Acetyl-CoA <=> O-Acetyl-L-serine + CoA (R00586, EC 2.3.1.30). Catalysed by serine O-acetyltransferase: cysE (ACKN7S_23845).
5-Phospho-alpha-D-ribose 1-diphosphate => 1-(5-Phospho-D-ribosyl)-ATP. 1-(5-Phospho-D-ribosyl)-ATP + Diphosphate <=> ATP + 5-Phospho-alpha-D-ribose 1-diphosphate (R01071, EC 2.4.2.17). Catalysed by ATP phosphoribosyltransferase: hisG (ACKN7S_13400).
3-(Imidazol-4-yl)-2-oxopropyl phosphate => L-Histidinol phosphate. L-Histidinol phosphate + 2-Oxoglutarate <=> 3-(Imidazol-4-yl)-2-oxopropyl phosphate + L-Glutamate (R03243, EC 2.6.1.9). Catalysed by histidinol-phosphate aminotransferase: hisC.
L-Histidinol phosphate => L-Histidinol. L-Histidinol phosphate + H2O <=> L-Histidinol + Orthophosphate (R03013, EC 3.1.3.15). Catalysed by histidinol-phosphatase: hisN (ACKN7S_12900).
alpha-Isopropylmalate => (2R,3S)-3-Isopropylmalate. (2R,3S)-3-Isopropylmalate <=> alpha-Isopropylmalate (R10170, EC 4.2.1.33). Catalysed by 3-isopropylmalate/(R)-2-methylmalate dehydratase small subunit: leuD.
L-Glutamine => L-Glutamate. 2 L-Glutamate + NADP+ <=> L-Glutamine + 2-Oxoglutarate + NADPH + H+ (R00114, EC 1.4.1.13). Catalysed by glutamate synthase (NADPH) large chain: gltB (ACKN7S_12845).
(S)-1-Pyrroline-5-carboxylate => L-Proline. L-Proline + NAD+ <=> (S)-1-Pyrroline-5-carboxylate + NADH + H+ (R01248, EC 1.5.1.2). Catalysed by pyrroline-5-carboxylate reductase: proC.
L-Histidinol => L-Histidine. L-Histidinol + 2 NAD+ + H2O <=> L-Histidine + 2 NADH + 2 H+ (R01158, EC 1.1.1.23). Catalysed by histidinol dehydrogenase: hisD (ACKN7S_05720).
L-Leucine <=> 4-Methyl-2-oxopentanoate. L-Leucine + 2-Oxoglutarate <=> 4-Methyl-2-oxopentanoate + L-Glutamate (R01090, EC 2.6.1.42). Catalysed by branched-chain amino acid aminotransferase: ACKN7S_13725.

Modules complete in this genome
Isoleucine biosynthesis, threonine => 2-oxobutanoate => isoleucine (M00570)
Arginine biosynthesis, ornithine => arginine (M00844)
